One subsystem of Gut microbiome atlas model msp_0328, a genome-scale metabolic model of [Brachyspira] sp. CAG:484 (metagenomic species pangenome msp_0328): 5 reactions.
The model file names no subsystems; reactions are grouped by the subsystem or pathway that their identifiers have in BiGG, VMH, KEGG or MetaCyc, so a group may be only a fragment of its pathway.

reaction | equation | compartment | EC | gene rule | PMID
O-Phospho-4-hydroxy-L-threonine phospho-lyase (adding water) | H2O + 4-(Phosphonooxy)-threonine -> Phosphate + H+ + 4-Hydroxy-L-threonine | cytosol | 4.2.3.1 | - | -
NAD-dependent threonine 4-phosphate dehydrogenase | NAD + 4-(Phosphonooxy)-threonine <-> NADH + H+ + 2-Amino-3-oxo-4-phosphonooxybutyrate | cytosol | 1.1.1.262 | - | -
rxn05116 | H+ + 2-Amino-3-oxo-4-phosphonooxybutyrate -> CO2 + 3-Amino-2-oxopropyl phosphate | cytosol | - | - | -
pyridoxine 5'-phosphate synthase | 1-deoxy-D-xylulose5-phosphate + 3-Amino-2-oxopropyl phosphate -> 2 H2O + Phosphate + 2 H+ + Pyridoxine phosphate | cytosol | 2.6.99.2 | - | -
rxn05144 | L-Glutamine + Glyceraldehyde3-phosphate + D-Ribulose5-phosphate -> 3 H2O + Phosphate + Pyridoxal phosphate + L-Glutamate + 2 H+ | cytosol | - | - | -

Subsystem: Vitamin B6 metabolism